One subsystem of Model Exported from COBRA Toolbox (emilpaulitz/PCM), a genome-scale metabolic model of an organism or community that the file does not name: 52 reactions.

Boundary reactions, chloroplast, leaves the system: Lipid backbone; FA 18:2(9Z,12Z) chain; FA 18:3(9Z,12Z,15Z) chain; Chlorophyll backbone; CDP-DG C34 backbone; PA backbone; PGP backbone; MGMG backbone; LPA backbone; Lipid chain; Lipid; FA 16:0 chain; FA 16:1(7Z) chain; FA 16:2(7Z,10Z) chain; FA 16:3(7Z,10Z,13Z) chain; FA 18:0 chain; Phytyl chain; fatty acid backbone; MGDG backbone; DGDG backbone; DG backbone; TG backbone; FA 18:1(9Z) chain; PC backbone; PG backbone; SQDG backbone; Starch, X+3 glucose units; C25-Allenic-apo-aldehyde.
Boundary reactions, cytosol, leaves the system: [FA0201] FA 18:4;O [(15Z)-12-Oxophyto-10,15-dienoate]; Riboflavin; 4-Aminobenzoate; p-ABA; trans-Zeatin riboside; [FA0705] CoA 16:0 [Palmitoyl-CoA]; [FA0705] CoA 18:0 [Stearoyl-CoA]; [FA0705] CoA 18:1(9Z) [Oleoyl-CoA]; [FA0705] CoA 18:2(9Z,12Z) [Linoleoyl-CoA]; [FA0705] CoA 18:3(9Z,12Z,15Z) [Linolenoyl-CoA]; N-Carbamoyl-L-aspartate; Cytidine 5-monophosphate; Choline; Fumarate; Homocysteine; Lysine; 3-Methyl-2-oxobutanoate; Nicotinic acid ribonucleotide; O2, oxygen; 5-Phosphoribosyl 1-pyrophosphate; Phenylalanine; Shikimate; Serine; Adenosylhomocysteine; 3-beta-D-Galactosyl-sn-glycerol.

Subsystem: export